Reactions with no subsystem in an organism or community that the file does not name
Subsystem of 2016_01_12_model (marichards/methanococcus), a genome-scale metabolic model of an organism or community that the file does not name. It holds 35 reactions and 27 genes.

1. R-Tartrate hydro-lyase, EC 4.2.1.32, 4.2.1.81
   Tartrate → H2O + Oxaloacetate  (cytosol)
   Genes: mmp1548 or mmp0130

2. Malonyl-CoA:pyruvate carboxyltransferase, EC 2.1.3.1
   Acetyl-CoA + Oxaloacetate → Pyruvate + Malonyl-CoA  (cytosol)

3. isochorismate:2-oxoglutarate:cyclodienyltransferase(decarboxylating,, EC 2.5.1.64, 4.1.1.71, 4.1.3.-
   CO2 + Pyruvate + SHCHC → H+ + 2-Oxoglutarate + Isochorismate  (cytosol)

4. dTDP-4-amino-4,6-dideoxy-D-glucose:2-oxoglutarate aminotransferase, EC 2.6.1.33
   2-Oxoglutarate + dTDP-4-amino-4,6-dideoxy-D-glucose ⇌ L-Glutamate + dTDP-4-oxo-6-deoxy-D-glucose  (cytosol)
   Genes: mmp0351

5. LL-2,6-diaminoheptanedioate:2-Oxoglutarate aminotransferase, EC 4.2.1.-
   H+ + H2O + L-Glutamate + tetrahydrodipicolinate ⇌ 2-Oxoglutarate + LL-2,6-Diaminopimelate  (cytosol)
   Genes: mmp1527

6. Citramalate_synthase, EC 2.3.3.-, 2.3.1.182
   Acetyl-CoA + H2O + Pyruvate → H+ + CoA + Citramalate  (cytosol)
   Genes: mmp1018

7. (R)-2-Methylmalate hydro-lyase, EC 4.2.1.35
   Citramalate ⇌ H2O + Citraconate  (cytosol)
   Genes: mmp1149

8. Isopropylmalate_isomerase
   2 H+ + H2O + Citraconate ⇌ H2 + D-erythro-3-Methylmalate  (cytosol)
   Genes: mmp1480

9. Methylmalate_dehydrogenase, EC 1.1.1.85
   NAD + H2 + D-erythro-3-Methylmalate ⇌ 2 H+ + CO2 + NADH + 2-Oxobutyrate  (cytosol)
   Genes: mmp0539

10. 2-aceto-2-hydroxybutanoate synthase, EC 4.1.3.18
   H+ + Pyruvate + 2-Oxobutyrate → CO2 + 2-Aceto-2-hydroxybutanoate  (cytosol)
   Genes: mmp0650 or mmp0651

11. ketol-acid reductoisomerase (2-Acetolactate), EC 1.1.1.86
   H+ + NADPH + 2-Aceto-2-hydroxybutanoate ⇌ NADP + 2,3-Dihydroxy-3-methylvalerate  (cytosol)
   Genes: mmp0654

12. Carbon monoxide dehydrogenase
   3 H+ + CO2 + Reducedferredoxin ⇌ H2O + Oxidizedferredoxin + 0.5 H2 + CO  (cytosol)
   Genes: mmp0979 and mmp0980 and mmp0981 and mmp0982 and mmp0983 and mmp0984 and mmp0985

13. Acetyl-CoA synthase, EC 6.2.1.1
   CoA + 5-Methyl-H4MPT + 0.5 H2 + CO ⇌ H+ + Acetyl-CoA + H4MPT  (cytosol)
   Genes: mmp0979 and mmp0980 and mmp0981 and mmp0982 and mmp0983 and mmp0984 and mmp0985

14. b-ketoacyl synthetase (n-C14:0), EC 2.3.1.41
   17 H+ + Acetyl-CoA + 12 NADPH + 6 Malonyl-CoA → 6 CO2 + 7 CoA + 5 H2O + 12 NADP + Myristic acid  (cytosol)

15. fatty acid synthase (n-C16:0), EC 2.3.1.85
   3 H+ + 2 NADPH + Myristic acid + Malonyl-CoA → CO2 + CoA + H2O + 2 NADP + Palmitate  (cytosol)

16. fatty acid synthase (n-C18:0), EC 2.3.1.85
   3 H+ + 2 NADPH + Palmitate + Malonyl-CoA → CO2 + CoA + H2O + 2 NADP + ocdca  (cytosol)

17. acyl-[acyl-carrier-protein] synthetase  (n-C18:0), EC 6.2.1.20
   H+ + ATP + ocdca + ACP → PPi + AMP + Octadecanoyl-ACP  (cytosol)

18. C180SN
   7 CO2 + 8 H2O + 16 NADP + 7 ACP + Octadecanoyl-ACP → 23 H+ + 16 NADPH + 7 Malonyl-acyl-carrierprotein- + Acetoacetyl-ACP  (cytosol)

19. beta-ketoacyl-ACP synthase (2), EC 2.3.1.180
   CO2 + CoA + Acetoacetyl-ACP → H+ + Acetyl-CoA + Malonyl-acyl-carrierprotein-  (cytosol)
   Genes: mmp1211

20. Dihydromethanopterin reductase, EC 1.5.1.47
   H+ + NADPH + 7,8-Dihydromethanopterin ⇌ NADP + H4MPT  (cytosol)

21. (S)-Malate:NADP+ oxidoreductase, EC 1.1.1.82
   H+ + NADPH + Oxaloacetate → NADP + L-Malate  (cytosol)
   Genes: mmp0645

22. 2-Oxo-4-methyl-3-carboxypentanoate decarboxylation
   H+ + 2-isopropyl-3-oxosuccinate → CO2 + 4MOP  (cytosol)

23. Hexaprenyl-pyrophosphate-synthase, EC 2.5.1.83
   3 PPi + all-trans-Hexaprenyl diphosphate → 3 Isopentenyldiphosphate + Farnesyldiphosphate  (cytosol)

24. (S)-3-methyl-2-oxopentanoate:NAD+ 2-oxidoreductase, EC 1.2.1.25
   CoA + NAD + 3MOP → CO2 + NADH + 2-Methylbutyryl-CoA  (cytosol)
   Genes: mmp1259

25. ATP:nucleoside-phosphate phosphotransferase, EC 2.7.4.4, 2.7.4.14, 2.7.4.22, 2.7.4.-
   ATP + UMP → ADP + UDP  (cytosol)
   Genes: mmp0385

26. 5'-Inosinate phosphoribohydrolase, EC 3.2.2.12
   ribose-5-phosphate + HYXN → H2O + IMP  (cytosol)

27. 2,3-diketo-5-methylthio-1-phosphopentane degradation reaction
   3 H2O + 2 NAD + 2,3-diketo5-methylthio-1-phosphopentane → 5 H+ + Phosphate + Formate + 2 NADH + 4-methylthio 2-oxobutyrate  (cytosol)

28. rxn05023, EC 3.1.2.-
   H2O + 1,4-Dihydroxy-2-naphthoyl-CoA → H+ + CoA + 1-4-Dihydroxy-2-naphthoate  (cytosol)

29. L-Serine hydro-lyase (adding homocysteine), EC 4.2.1.22
   H2S + L-Serine → H2O + L-Cysteine  (cytosol)

30. Thiol:fumarate reductase
   Fumarate + CoM + HTP → Succinate + CoM-S-S-CoB  (cytosol)
   Genes: mmp1277 and mmp1067

31. F420:NADP oxidoreductase
   NADP + Reduced coenzyme F420 ⇌ H+ + NADPH + Coenzyme F420  (cytosol)
   Genes: mmp1550

32. UDP-N-acetyl-D-mannosamine:NAD+ 1-oxidoreductase, EC 1.1.1.-
   H2O + 2 NAD + UDP-N-acetyl-D-mannosamine ⇌ 3 H+ + 2 NADH + UDP-N-acetyl-D-mannosaminouronate  (cytosol)
   Genes: mmp0706

33. Pyruvaldehyde:NAD+ oxidoreductase, EC 1.2.1.22, 1.2.1.23
   H2O + NAD + 2-Oxopropanal → 2 H+ + NADH + Pyruvate  (cytosol)

34. Pyruvaldehyde:NADP+ oxidoreductase, EC 1.2.1.49
   H2O + NADP + 2-Oxopropanal → 2 H+ + NADPH + Pyruvate  (cytosol)

35. dCMP aminohydrolase, EC 3.5.4.12
   H+ + H2O + dCMP → NH3 + dUMP  (cytosol)
   Genes: mmp1426